GCA_000297775.1 (dienerlab/2026_strain_course): PWY-8184
Organism: an organism or community that the file does not name
3 reactions and 1 gene.

reaction | equation | compartment | EC | gene rule | PMID
rxn00806_c0: L-Leucine:2-oxoglutarate aminotransferase | 2-Oxoglutarate + L-Leucine <-> L-Glutamate + 4MOP | cytosol | 2.6.1.6, 2.6.1.42 | JH815513_1_412 | -
rxn00903_c0: L-Valine:2-oxoglutarate aminotransferase | 2-Oxoglutarate + L-Valine <-> L-Glutamate + 3-Methyl-2-oxobutanoate | cytosol | 2.6.1.6, 2.6.1.42 | JH815513_1_412 | -
rxn01575_c0: L-Isoleucine:2-oxoglutarate aminotransferase | 2-Oxoglutarate + L-Isoleucine <-> L-Glutamate + 3MOP | cytosol | 2.6.1.6, 2.6.1.42 | JH815513_1_412 | -